One subsystem of Stanieria-Cyanosphaera (paromita98/RECONSTRUCTION-OF-GENOME-SCALE-METABOLIC-MODEL), a genome-scale metabolic model of Stanieria cyanosphaera: 4 reactions.

1. rxn04646, EC 1.14.12.26
   H+ + O2 + NADH + Trichlorobenzene A → NAD + 3,4,6-Trichloro-cis-1,2-dihydroxycyclohexa-3,5-diene  (cytosol)

2. rxn04671, EC 1.14.12.26
   H+ + O2 + NADH + Chlorobenzene → NAD + 3-Chloro-cis-1,2-dihydroxycyclohexa-3,5-diene  (cytosol)

3. RXN-9853, EC 1.14.12.26
   H+ + O2 + NADH + 1,3-Dichlorobenzene → NAD + (1R,2S)-3,5-dichlorocyclohexa-3,5-diene-1,2-diol  (cytosol)

4. RXN-9878, EC 1.14.12.26
   H+ + O2 + NADH + o-Dichlorobenzene → NAD + (1R,2S)-3,4-dichlorocyclohexa-3,5-diene-1,2-diol  (cytosol)

Subsystem: 2,5-dichlorotoluene degradation